# Metabolic pathways - Mycobacterium tuberculosis UT205 (part 4 of 8)
KEGG pathway mtd01100
Organism: Mycobacterium tuberculosis UT205 (Prokaryotes > Bacteria > Actinomycetota > Mycobacterium)
Genes are placed on KEGG's reference pathway by orthology. The organism may not use every step.

## C10-C20 isoprenoid biosynthesis, bacteria (module M00364, complete in this genome)
1) Dimethylallyl diphosphate + Isopentenyl diphosphate <=> Geranyl diphosphate. Dimethylallyl diphosphate + Isopentenyl diphosphate <=> Diphosphate + Geranyl diphosphate (R01658, EC 2.5.1.1). Catalysed by geranylgeranyl diphosphate synthase, type I: idsA2 (UDA_2173), idsB (UDA_3383c), idsA1 (UDA_3398c).
2) Geranyl diphosphate + Isopentenyl diphosphate <=> trans,trans-Farnesyl diphosphate. Geranyl diphosphate + Isopentenyl diphosphate <=> Diphosphate + trans,trans-Farnesyl diphosphate (R02003, EC 2.5.1.10). Catalysed by geranylgeranyl diphosphate synthase, type I: idsA2, idsB, idsA1.
3) trans,trans-Farnesyl diphosphate + Isopentenyl diphosphate <=> Geranylgeranyl diphosphate. trans,trans-Farnesyl diphosphate + Isopentenyl diphosphate <=> Diphosphate + Geranylgeranyl diphosphate (R02061, EC 2.5.1.29). Catalysed by geranylgeranyl diphosphate synthase, type I: idsA2, idsB, idsA1.

## Proline biosynthesis, glutamate => proline (module M00015, complete in this genome)
1) L-Glutamate <=> L-Glutamyl 5-phosphate. ATP + L-Glutamate <=> ADP + L-Glutamyl 5-phosphate (R00239, EC 2.7.2.11). Catalysed by glutamate 5-kinase: proB (UDA_2439c).
2) L-Glutamyl 5-phosphate <=> L-Glutamate 5-semialdehyde. L-Glutamate 5-semialdehyde + Orthophosphate + NADP+ <=> L-Glutamyl 5-phosphate + NADPH + H+ (R03313, EC 1.2.1.41). Catalysed by glutamate-5-semialdehyde dehydrogenase: proA (UDA_2427c).
3) L-Glutamate 5-semialdehyde <=> (S)-1-Pyrroline-5-carboxylate. L-Glutamate 5-semialdehyde <=> (S)-1-Pyrroline-5-carboxylate + H2O (R03314). Non-enzymatic.
4) (S)-1-Pyrroline-5-carboxylate <=> L-Proline. Reaction R01251 (proC), as in step 3 of module M00972.

## Acylglycerol degradation (module M00098, complete in this genome)
1) Triacylglycerol <=> 1,2-Diacyl-sn-glycerol. Triacylglycerol + H2O <=> 1,2-Diacyl-sn-glycerol + Fatty acid (R02250, EC 3.1.1.3). Catalysed by triacylglycerol lipase: PE_PGRS63 (UDA_3097c).
2) 1,2-Diacyl-sn-glycerol <=> 1-Acylglycerol. 1,2-Diacyl-sn-glycerol + H2O <=> 1-Acylglycerol + Fatty acid (R02687, EC 3.1.1.3). Catalysed by triacylglycerol lipase: PE_PGRS63.
3) 1-Acylglycerol <=> Glycerol. 1-Acylglycerol + H2O <=> Glycerol + Fatty acid (R01351, EC 3.1.1.23). Catalysed by acylglycerol lipase: UDA_0183.

## Propanoyl-CoA metabolism, propanoyl-CoA => succinyl-CoA (module M00741, complete in this genome)
1) Propanoyl-CoA <=> (S)-Methylmalonyl-CoA. ATP + Propanoyl-CoA + HCO3- <=> ADP + Orthophosphate + (S)-Methylmalonyl-CoA (R01859, EC 6.4.1.3). Catalysed by acetyl-CoA/propionyl-CoA/long-chain acyl-CoA carboxylase, biotin carboxylase, biotin carboxyl carrier protein: accA3; acetyl-CoA/propionyl-CoA carboxylase carboxyl transferase subunit: accD6; propionyl-CoA/long-chain acyl-CoA carboxylase carboxyl transferase subunit: accD5; acyl-CoA carboxylase epsilon subunit: UDA_3281.
2) (S)-Methylmalonyl-CoA <=> (R)-Methylmalonyl-CoA. (R)-Methylmalonyl-CoA <=> (S)-Methylmalonyl-CoA (R02765, EC 5.1.99.1). Catalysed by methylmalonyl-CoA/ethylmalonyl-CoA epimerase: UDA_1322A.
3) (R)-Methylmalonyl-CoA <=> Succinyl-CoA (R00833, EC 5.4.99.2). Catalysed by methylmalonyl-CoA mutase: mutA (UDA_1492), mutB (UDA_1493).

## Dissimilatory nitrate reduction, nitrate => ammonia (module M00530, complete in this genome)
1) Nitrate <=> Nitrite. Nitrite + Acceptor + H2O <=> Nitrate + Reduced acceptor (R00798, EC 1.7.99.-). Catalysed by nitrate reductase / nitrite oxidoreductase, alpha subunit: narG (UDA_1161), narX (UDA_1736c); nitrate reductase / nitrite oxidoreductase, beta subunit: narH (UDA_1162); nitrate reductase gamma subunit: narI (UDA_1164). Alternatively: Nitrate + Hydroquinone <=> Nitrite + Quinone + H2O (R09497, EC 1.7.5.1). Catalysed by nitrate reductase / nitrite oxidoreductase, alpha subunit: narG, narX; nitrate reductase / nitrite oxidoreductase, beta subunit: narH; nitrate reductase gamma subunit: narI.
2) Nitrite <=> Ammonia. Ammonia + 3 NAD+ + 2 H2O <=> Nitrite + 3 NADH + 3 H+ (R00787, EC 1.7.1.15). Catalysed by nitrite reductase (NADH) large subunit: nirB (UDA_0252); nitrite reductase (NADH) small subunit: nirD (UDA_0253).

## Pyruvate oxidation, pyruvate => acetyl-CoA (module M00307, complete in this genome)
1) Pyruvate + Thiamin diphosphate => 2-(alpha-Hydroxyethyl)thiamine diphosphate. Pyruvate + Thiamin diphosphate <=> 2-(alpha-Hydroxyethyl)thiamine diphosphate + CO2 (R00014, EC 1.2.4.1, 2.2.1.6). Catalysed by pyruvate dehydrogenase E1 component: aceE (UDA_2241); acetolactate synthase I/II/III large subunit: ilvB1, ilvB2, ilvX; acetolactate synthase I/III small subunit: ilvN.
2) 2-(alpha-Hydroxyethyl)thiamine diphosphate + Enzyme N6-(lipoyl)lysine <=> [Dihydrolipoyllysine-residue acetyltransferase] S-acetyldihydrolipoyllysine + Thiamin diphosphate (R03270, EC 1.2.4.1). Catalysed by pyruvate dehydrogenase E1 component: aceE.
3) [Dihydrolipoyllysine-residue acetyltransferase] S-acetyldihydrolipoyllysine => Acetyl-CoA + Enzyme N6-(dihydrolipoyl)lysine. Acetyl-CoA + Enzyme N6-(dihydrolipoyl)lysine <=> CoA + [Dihydrolipoyllysine-residue acetyltransferase] S-acetyldihydrolipoyllysine (R02569, EC 2.3.1.12). Catalysed by pyruvate dehydrogenase E2 component (dihydrolipoyllysine-residue acetyltransferase): sucB (UDA_2215).
Alternative to steps 1-3: Pyruvate <=> Acetyl-CoA. Pyruvate + CoA + NAD+ <=> Acetyl-CoA + CO2 + NADH + H+ (R00209, EC 1.2.1.104). Catalysed by pyruvate dehydrogenase E1 component: aceE; dihydrolipoyl dehydrogenase: lpd; pyruvate dehydrogenase E2 component (dihydrolipoyllysine-residue acetyltransferase): sucB. Alternatively: 2 Reduced ferredoxin + Acetyl-CoA + CO2 + 2 H+ <=> 2 Oxidized ferredoxin + Pyruvate + CoA (R01196, EC 1.2.7.11). Catalysed by 2-oxoglutarate/2-oxoacid ferredoxin oxidoreductase subunit alpha: UDA_2455c; 2-oxoglutarate/2-oxoacid ferredoxin oxidoreductase subunit beta: UDA_2454c.
4) Enzyme N6-(dihydrolipoyl)lysine <=> Enzyme N6-(lipoyl)lysine. Reaction R07618 (lpd), as in step 6 of module M00009.

## Phosphatidylethanolamine (PE) biosynthesis, PA => PS => PE (module M00093, complete in this genome)
1) Phosphatidate <=> CDP-diacylglycerol. CTP + Phosphatidate <=> Diphosphate + CDP-diacylglycerol (R01799, EC 2.7.7.41). Catalysed by phosphatidate cytidylyltransferase: cdsA (UDA_2881c).
2) CDP-diacylglycerol <=> Phosphatidylserine. CDP-diacylglycerol + L-Serine <=> CMP + Phosphatidylserine (R01800, EC 2.7.8.8). Catalysed by CDP-diacylglycerol---serine O-phosphatidyltransferase: pssA (UDA_0436c).
3) Phosphatidylserine <=> Phosphatidylethanolamine. Phosphatidylserine <=> Phosphatidylethanolamine + CO2 (R02055, EC 4.1.1.65). Catalysed by phosphatidylserine decarboxylase: psd (UDA_0437c).

## GDP-Man biosynthesis, Fru-6P => GDP-Man (module M01000, complete in this genome)
1) D-Fructose 6-phosphate <=> D-Mannose 6-phosphate. D-Mannose 6-phosphate <=> D-Fructose 6-phosphate (R00772, EC 5.3.1.8). Catalysed by mannose-6-phosphate isomerase: manA (UDA_3255c).
2) D-Mannose 6-phosphate <=> D-Mannose 1-phosphate (R01818, EC 5.4.2.8). Catalysed by phosphomannomutase: pmmA (UDA_3257c), pmmB (UDA_3308).
3) D-Mannose 1-phosphate <=> GDP-mannose. GTP + D-Mannose 1-phosphate <=> Diphosphate + GDP-mannose (R00885, EC 2.7.7.13). Catalysed by mannose-1-phosphate guanylyltransferase: manB (UDA_3264c).

## GDP-D-Rha biosynthesis, GDP-Man => GDP-D-Rha (module M01018, complete in this genome)
1) GDP-mannose <=> GDP-4-dehydro-6-deoxy-D-mannose. GDP-mannose <=> GDP-4-dehydro-6-deoxy-D-mannose + H2O (R00888, EC 4.2.1.47). Catalysed by GDPmannose 4,6-dehydratase: gmdA (UDA_1511).
2) GDP-4-dehydro-6-deoxy-D-mannose <=> GDP-6-deoxy-D-mannose. GDP-6-deoxy-D-mannose + NAD+ <=> GDP-4-dehydro-6-deoxy-D-mannose + NADH + H+ (R03397, EC 1.1.1.281). Catalysed by GDP-4-dehydro-6-deoxy-D-mannose reductase: gca (UDA_0112). Alternatively: GDP-6-deoxy-D-mannose + NADP+ <=> GDP-4-dehydro-6-deoxy-D-mannose + NADPH + H+ (R03399, EC 1.1.1.281). Catalysed by GDP-4-dehydro-6-deoxy-D-mannose reductase: gca.

## Cysteine biosynthesis, serine => cysteine (module M00021, complete in this genome)
1) L-Serine <=> O-Acetyl-L-serine. L-Serine + Acetyl-CoA <=> O-Acetyl-L-serine + CoA (R00586, EC 2.3.1.30). Catalysed by serine O-acetyltransferase: cysE (UDA_2335).
2) O-Acetyl-L-serine + Hydrogen sulfide <=> L-Cysteine. O-Acetyl-L-serine + Hydrogen sulfide <=> L-Cysteine + Acetate (R00897, EC 2.5.1.47). Catalysed by cysteine synthase: cysK1 (UDA_2334), UDA_3684.

## UDP-Gal biosynthesis, Gal => UDP-Gal (module M00554, complete in this genome)
1) alpha-D-Galactose <=> alpha-D-Galactose 1-phosphate. ATP + alpha-D-Galactose <=> ADP + alpha-D-Galactose 1-phosphate (R01092, EC 2.7.1.6). Catalysed by galactokinase: galK (UDA_0620).
2) alpha-D-Galactose 1-phosphate <=> UDP-alpha-D-galactose. UDP-glucose + alpha-D-Galactose 1-phosphate <=> D-Glucose 1-phosphate + UDP-alpha-D-galactose (R00955, EC 2.7.7.12). Catalysed by UDPglucose--hexose-1-phosphate uridylyltransferase: galTa (UDA_0618).

## Phosphate acetyltransferase-acetate kinase pathway, acetyl-CoA => acetate (module M00579, complete in this genome)
1) Acetyl-CoA <=> Acetyl phosphate. Acetyl-CoA + Orthophosphate <=> CoA + Acetyl phosphate (R00230, EC 2.3.1.8). Catalysed by phosphate acetyltransferase: pta (UDA_0408).
2) Acetyl phosphate <=> Acetate. ATP + Acetate <=> ADP + Acetyl phosphate (R00315, EC 2.7.2.1). Catalysed by acetate kinase: ackA (UDA_0409).

## UDP-Galf biosynthesis, UDP-Glc => UDP-Galf (module M01004, complete in this genome)
1) UDP-glucose <=> UDP-alpha-D-galactose (R00291, EC 5.1.3.2). Catalysed by UDP-glucose 4-epimerase: galE2 (UDA_0501), UDA_3468c, galE1 (UDA_3634c).
2) UDP-alpha-D-galactose <=> UDP-alpha-D-galactofuranose (R00505, EC 5.4.99.9). Catalysed by UDP-galactopyranose mutase: glf (UDA_3809c).

## Tetrahydrofolate biosynthesis, GTP => THF (module M00126, partly present)
1) GTP <=> Formamidopyrimidine nucleoside triphosphate. GTP + H2O <=> Formamidopyrimidine nucleoside triphosphate (R00428, EC 3.5.4.16). Catalysed by GTP cyclohydrolase IA: folE (UDA_3609c).
2) Formamidopyrimidine nucleoside triphosphate <=> 2,5-Diaminopyrimidine nucleoside triphosphate. Formamidopyrimidine nucleoside triphosphate + H2O <=> 2,5-Diaminopyrimidine nucleoside triphosphate + Formate (R05046, EC 3.5.4.16). Catalysed by GTP cyclohydrolase IA: folE.
3) 2,5-Diaminopyrimidine nucleoside triphosphate <=> 2,5-Diamino-6-(5'-triphosphoryl-3',4'-trihydroxy-2'-oxopentyl)-amino-4-oxopyrimidine (R05048, EC 3.5.4.16). Catalysed by GTP cyclohydrolase IA: folE.
4) 2,5-Diamino-6-(5'-triphosphoryl-3',4'-trihydroxy-2'-oxopentyl)-amino-4-oxopyrimidine <=> 7,8-Dihydroneopterin 3'-triphosphate. 7,8-Dihydroneopterin 3'-triphosphate + H2O <=> 2,5-Diamino-6-(5'-triphosphoryl-3',4'-trihydroxy-2'-oxopentyl)-amino-4-oxopyrimidine (R04639, EC 3.5.4.16). Catalysed by GTP cyclohydrolase IA: folE.
5) 7,8-Dihydroneopterin 3'-triphosphate <=> Dihydroneopterin phosphate. Reaction R04638. No gene is listed for this step.
6) Dihydroneopterin phosphate <=> 7,8-Dihydroneopterin. Reaction R04621. No gene is listed for this step.
7) 7,8-Dihydroneopterin <=> 6-(Hydroxymethyl)-7,8-dihydropterin. 7,8-Dihydroneopterin <=> Glycolaldehyde + 6-(Hydroxymethyl)-7,8-dihydropterin (R03504, EC 4.1.2.25). Catalysed by 7,8-dihydroneopterin aldolase/epimerase/oxygenase: folB (UDA_3607c).
8) 6-(Hydroxymethyl)-7,8-dihydropterin <=> 6-Hydroxymethyl-7,8-dihydropterin diphosphate. ATP + 6-(Hydroxymethyl)-7,8-dihydropterin <=> AMP + 6-Hydroxymethyl-7,8-dihydropterin diphosphate (R03503, EC 2.7.6.3). Catalysed by 2-amino-4-hydroxy-6-hydroxymethyldihydropteridine diphosphokinase: folK (UDA_3606c).
9) From the product of step 7: 6-(Hydroxymethyl)-7,8-dihydropterin <=> Dihydropteroate. 6-(Hydroxymethyl)-7,8-dihydropterin + 4-Aminobenzoate <=> Dihydropteroate + H2O (R03066, EC 2.5.1.15). Catalysed by dihydropteroate synthase: folP2 (UDA_1207), folP1 (UDA_3608c).
10) From the product of step 8: 6-Hydroxymethyl-7,8-dihydropterin diphosphate <=> Dihydropteroate. 6-Hydroxymethyl-7,8-dihydropterin diphosphate + 4-Aminobenzoate <=> Diphosphate + Dihydropteroate (R03067, EC 2.5.1.15). Catalysed by dihydropteroate synthase: folP2, folP1.
11) Dihydropteroate <=> Dihydrofolate. ATP + Dihydropteroate + L-Glutamate <=> ADP + Orthophosphate + Dihydrofolate (R02237, EC 6.3.2.12, 6.3.2.17). Catalysed by dihydrofolate synthase / folylpolyglutamate synthase: folC (UDA_2447c).
12) Dihydrofolate <=> Tetrahydrofolate. Tetrahydrofolate + NAD+ <=> Dihydrofolate + NADH + H+ (R00936, EC 1.5.1.3). Catalysed by dihydrofolate reductase: dfrA (UDA_2763c). Alternatively: Tetrahydrofolate + NADP+ <=> Dihydrofolate + NADPH + H+ (R00939, EC 1.5.1.3). Catalysed by dihydrofolate reductase: dfrA.

## Reductive citrate cycle (Arnon-Buchanan cycle) (module M00173, partly present)
1) Acetyl-CoA <=> Pyruvate. Reaction R01196 (UDA_2455c, UDA_2454c), as in the alternative to steps 1-3 of module M00307.
2) Pyruvate <=> Phosphoenolpyruvate. ATP + Pyruvate + Orthophosphate <=> AMP + Phosphoenolpyruvate + Diphosphate (R00206, EC 2.7.9.1). Catalysed by pyruvate, orthophosphate dikinase: ppdK (UDA_1127c).
3) Phosphoenolpyruvate <=> Oxaloacetate. Reaction R00345. No gene is listed for this step.
Alternative to steps 2-3: Pyruvate <=> Oxaloacetate. ATP + Pyruvate + HCO3- <=> ADP + Orthophosphate + Oxaloacetate (R00344, EC 6.4.1.1). Catalysed by pyruvate carboxylase: pca (UDA_2967c).
4) Oxaloacetate <=> (S)-Malate. Reaction R00342 (mdh), as in step 10 of module M00009.
5) (S)-Malate <=> Fumarate. Reaction R01082 (fum), as in step 9 of module M00009.
6) Fumarate <=> Succinate. Reaction R02164 (UDA_0248c, sdhA, UDA_0247c, sdhB, sdhC, sdhD, frdA, frdB, frdC, frdD), as in step 8 of module M00009.
7) Succinate <=> Succinyl-CoA. Reaction R00405 (sucD, sucC), as in step 7 of module M00009.
8) Succinyl-CoA <=> 2-Oxoglutarate. Reaction R01197 (UDA_2455c, UDA_2454c), as in the alternative to steps 4-5 of module M00009.
9) 2-Oxoglutarate <=> Isocitrate. Reaction R00267 (icd2, icd1), as in step 3 of module M00009.
10) Isocitrate <=> cis-Aconitate. Reaction R01900 (acn), as in step 2 of module M00009.
11) cis-Aconitate <=> Citrate. Reaction R01325 (acn), as in step 2 of module M00009.
12) Citrate <=> (3S)-Citryl-CoA. Reaction R01322. No gene is listed for this step.
13) (3S)-Citryl-CoA <=> Oxaloacetate + Acetyl-CoA. Reaction R00354. No gene is listed for this step.

## Cobalamin biosynthesis, aerobic, uroporphyrinogen III => precorrin 2 => cobyrinate a,c-diamide (module M00925, partly present)
1) Uroporphyrinogen III <=> Precorrin 2. Reaction R03194 (cysG, hemD), as in step 6 of module M00846.
2) Precorrin 2 <=> Precorrin 3A. S-Adenosyl-L-methionine + Precorrin 2 <=> S-Adenosyl-L-homocysteine + Precorrin 3A + H+ (R03948, EC 2.1.1.130). Catalysed by precorrin-2 C20-methyltransferase / precorrin-3B C17-methyltransferase: cobI (UDA_2066).
3) Precorrin 3A <=> Precorrin 3B. Precorrin 3A + Oxygen + NADH + H+ <=> Precorrin 3B + NAD+ + H2O (R05217, EC 1.14.13.83). Catalysed by precorrin-3B synthase: cobG (UDA_2064).
4) Precorrin 3B <=> Precorrin 4. S-Adenosyl-L-methionine + Precorrin 3B <=> S-Adenosyl-L-homocysteine + Precorrin 4 (R05180, EC 2.1.1.131). Catalysed by precorrin-2 C20-methyltransferase / precorrin-3B C17-methyltransferase: cobI.
5) Precorrin 4 <=> Precorrin 5. S-Adenosyl-L-methionine + Precorrin 4 <=> S-Adenosyl-L-homocysteine + Precorrin 5 (R05181, EC 2.1.1.133). Catalysed by precorrin-4/cobalt-precorrin-4 C11-methyltransferase: cobM (UDA_2071c).
6) Precorrin 5 <=> Precorrin 6X. Reaction R05219. No gene is listed for this step.
7) Precorrin 6X <=> Precorrin 6Y. Precorrin 6Y + NADP+ <=> Precorrin 6X + NADPH + H+ (R05150, EC 1.3.1.54). Catalysed by precorrin-6A/cobalt-precorrin-6A reductase: cobK (UDA_2070c).
8) Precorrin 6Y <=> Precorrin 8X. 2 S-Adenosyl-L-methionine + Precorrin 6Y <=> 2 S-Adenosyl-L-homocysteine + Precorrin 8X + CO2 (R05149, EC 2.1.1.132). Catalysed by precorrin-6B C5,15-methyltransferase / cobalt-precorrin-6B C5,C15-methyltransferase: cobL (UDA_2072c).
9) Precorrin 8X <=> Hydrogenobyrinate (R05177, EC 5.4.99.61). Catalysed by precorrin-8X/cobalt-precorrin-8 methylmutase: cobH (UDA_2065).
10) Hydrogenobyrinate <=> Hydrogenobyrinate a,c diamide. Hydrogenobyrinate + 2 L-Glutamine + 2 ATP + 2 H2O <=> Hydrogenobyrinate a,c diamide + 2 Orthophosphate + 2 L-Glutamate + 2 ADP (R05224, EC 6.3.5.9). Catalysed by cobyrinic acid a,c-diamide synthase: cobB (UDA_2848c).
11) Hydrogenobyrinate a,c diamide <=> Cob(II)yrinate a,c diamide. Hydrogenobyrinate a,c diamide + Cobalt ion + ATP + H2O <=> Cob(II)yrinate a,c diamide + Orthophosphate + ADP + H+ (R05227, EC 6.6.1.2). Catalysed by cobaltochelatase CobN: cobN (UDA_2062c).

## Heme biosynthesis, plants and bacteria, glutamate => heme (module M00121, partly present)
1) L-Glutamate <=> L-Glutamyl-tRNA(Glu). tRNA(Glu) + L-Glutamate + ATP <=> L-Glutamyl-tRNA(Glu) + Diphosphate + AMP (R05578, EC 6.1.1.17). Catalysed by glutamyl-tRNA synthetase: gltS (UDA_2992c).
2) L-Glutamyl-tRNA(Glu) <=> (S)-4-Amino-5-oxopentanoate. Reaction R04109 (hemA), as in step 1 of module M00926.
3) (S)-4-Amino-5-oxopentanoate <=> 5-Aminolevulinate. Reaction R02272 (hemL), as in step 2 of module M00926.
4) 5-Aminolevulinate <=> Porphobilinogen. Reaction R00036 (hemB), as in step 3 of module M00926.
5) Porphobilinogen <=> Hydroxymethylbilane. Reaction R00084 (hemC), as in step 4 of module M00926.
6) Hydroxymethylbilane <=> Uroporphyrinogen III. Reaction R03165 (UDA_0260c, hemD), as in step 5 of module M00926.
7) Uroporphyrinogen III <=> Coproporphyrinogen III. Reaction R03197 (hemE), as in step 6 of module M00926.
8) Coproporphyrinogen III <=> Protoporphyrinogen IX. Reaction R03220 or R06895. No gene is listed for this step.
9) Protoporphyrinogen IX <=> Protoporphyrin. Protoporphyrinogen IX + 3 Oxygen <=> Protoporphyrin + 3 Hydrogen peroxide (R03222, EC 1.3.3.4). Catalysed by protoporphyrinogen/coproporphyrinogen III oxidase: hemY.
10) Protoporphyrin <=> Heme. Protoporphyrin + Fe2+ <=> Heme + 2 H+ (R00310, EC 4.98.1.1). Catalysed by protoporphyrin/coproporphyrin ferrochelatase: hemZ.

## Riboflavin biosynthesis, plants and bacteria, GTP => riboflavin/FMN/FAD (module M00125, partly present)
1) GTP <=> 2,5-Diamino-6-(5-phospho-D-ribosylamino)pyrimidin-4(3H)-one. GTP + 4 H2O <=> Formate + 2,5-Diamino-6-(5-phospho-D-ribosylamino)pyrimidin-4(3H)-one + 2 Orthophosphate (R00425, EC 3.5.4.25). Catalysed by 3,4-dihydroxy 2-butanone 4-phosphate synthase / GTP cyclohydrolase II: ribA2 (UDA_1415), ribA1 (UDA_1940).
2) 2,5-Diamino-6-(5-phospho-D-ribosylamino)pyrimidin-4(3H)-one <=> 5-Amino-6-(5'-phosphoribosylamino)uracil. 2,5-Diamino-6-(5-phospho-D-ribosylamino)pyrimidin-4(3H)-one + H2O <=> 5-Amino-6-(5'-phosphoribosylamino)uracil + Ammonia (R03459, EC 3.5.4.26). Catalysed by diaminohydroxyphosphoribosylaminopyrimidine deaminase / 5-amino-6-(5-phosphoribosylamino)uracil reductase: ribG (UDA_1409).
3) 5-Amino-6-(5'-phosphoribosylamino)uracil <=> 5-Amino-6-(5'-phospho-D-ribitylamino)uracil. 5-Amino-6-(5'-phospho-D-ribitylamino)uracil + NADP+ <=> 5-Amino-6-(5'-phosphoribosylamino)uracil + NADPH + H+ (R03458, EC 1.1.1.193). Catalysed by diaminohydroxyphosphoribosylaminopyrimidine deaminase / 5-amino-6-(5-phosphoribosylamino)uracil reductase: ribG.
4) 5-Amino-6-(5'-phospho-D-ribitylamino)uracil <=> 5-Amino-6-(1-D-ribitylamino)uracil. Reaction R07280. No gene is listed for this step.
5) New starting compound: D-Ribulose 5-phosphate <=> L-3,4-Dihydroxybutan-2-one 4-phosphate. D-Ribulose 5-phosphate <=> L-3,4-Dihydroxybutan-2-one 4-phosphate + Formate (R07281, EC 4.1.99.12). Catalysed by 3,4-dihydroxy 2-butanone 4-phosphate synthase / GTP cyclohydrolase II: ribA2, ribA1.
6) 5-Amino-6-(1-D-ribitylamino)uracil + L-3,4-Dihydroxybutan-2-one 4-phosphate <=> 6,7-Dimethyl-8-(D-ribityl)lumazine. 5-Amino-6-(1-D-ribitylamino)uracil + L-3,4-Dihydroxybutan-2-one 4-phosphate <=> 6,7-Dimethyl-8-(D-ribityl)lumazine + 2 H2O + Orthophosphate (R04457, EC 2.5.1.78). Catalysed by 6,7-dimethyl-8-ribityllumazine synthase: ribH (UDA_1416).
7) 6,7-Dimethyl-8-(D-ribityl)lumazine <=> Riboflavin. 2 6,7-Dimethyl-8-(D-ribityl)lumazine <=> Riboflavin + 5-Amino-6-(1-D-ribitylamino)uracil (R00066, EC 2.5.1.9). Catalysed by riboflavin synthase: ribC (UDA_1412).
8) Riboflavin <=> FMN. ATP + Riboflavin <=> ADP + FMN (R00549, EC 2.7.1.26). Catalysed by riboflavin kinase / FMN adenylyltransferase: ribF (UDA_2786c).
9) FMN <=> FAD. ATP + FMN <=> Diphosphate + FAD (R00161, EC 2.7.7.2). Catalysed by riboflavin kinase / FMN adenylyltransferase: ribF.

## Menaquinone biosynthesis, chorismate (+ polyprenyl-PP) => menaquinol (module M00116, partly present)
1) Chorismate <=> Isochorismate (R01717, EC 5.4.4.2). Catalysed by isochorismate synthase: entC (UDA_3215).
2) Isochorismate <=> 2-Succinyl-5-enolpyruvyl-6-hydroxy-3-cyclohexene-1-carboxylate. Isochorismate + 2-Oxoglutarate <=> 2-Succinyl-5-enolpyruvyl-6-hydroxy-3-cyclohexene-1-carboxylate + CO2 (R08165, EC 2.2.1.9). Catalysed by 2-succinyl-5-enolpyruvyl-6-hydroxy-3-cyclohexene-1-carboxylate synthase: menD (UDA_0555).
3) 2-Succinyl-5-enolpyruvyl-6-hydroxy-3-cyclohexene-1-carboxylate <=> (1R,6R)-6-Hydroxy-2-succinylcyclohexa-2,4-diene-1-carboxylate. Reaction R08166. No gene is listed for this step.
4) (1R,6R)-6-Hydroxy-2-succinylcyclohexa-2,4-diene-1-carboxylate <=> 2-Succinylbenzoate. 2-Succinylbenzoate + H2O <=> (1R,6R)-6-Hydroxy-2-succinylcyclohexa-2,4-diene-1-carboxylate (R04031, EC 4.2.1.113). Catalysed by o-succinylbenzoate synthase: menC (UDA_0553).
5) 2-Succinylbenzoate <=> 2-Succinylbenzoyl-CoA. ATP + 2-Succinylbenzoate + CoA <=> AMP + Diphosphate + 2-Succinylbenzoyl-CoA (R04030, EC 6.2.1.26). Catalysed by o-succinylbenzoate---CoA ligase: menE (UDA_0542c).
6) 2-Succinylbenzoyl-CoA <=> 1,4-Dihydroxy-2-naphthoyl-CoA. 2-Succinylbenzoyl-CoA <=> 1,4-Dihydroxy-2-naphthoyl-CoA + H2O (R07263, EC 4.1.3.36). Catalysed by naphthoate synthase: menB (UDA_0548c).
7) 1,4-Dihydroxy-2-naphthoyl-CoA <=> 1,4-Dihydroxy-2-naphthoate. 1,4-Dihydroxy-2-naphthoyl-CoA + H2O <=> 1,4-Dihydroxy-2-naphthoate + CoA (R07262, EC 3.1.2.28). Catalysed by 1,4-dihydroxy-2-naphthoyl-CoA hydrolase: UDA_1847.
8) 1,4-Dihydroxy-2-naphthoate + all-trans-Polyprenyl diphosphate <=> Demethylmenaquinol. all-trans-Polyprenyl diphosphate + 1,4-Dihydroxy-2-naphthoate <=> Demethylmenaquinol + Diphosphate + CO2 (R10757, EC 2.5.1.74). Catalysed by 1,4-dihydroxy-2-naphthoate polyprenyltransferase: menA (UDA_0534c).
9) Demethylmenaquinol <=> Menaquinol. Demethylmenaquinol + S-Adenosyl-L-methionine <=> Menaquinol + S-Adenosyl-L-homocysteine (R09736, EC 2.1.1.163). Catalysed by demethylmenaquinone methyltransferase / 2-methoxy-6-polyprenyl-1,4-benzoquinol methylase: menH (UDA_0558).

## Leucine degradation, leucine => acetoacetate + acetyl-CoA (module M00036, partly present)
1) L-Leucine <=> 4-Methyl-2-oxopentanoate. L-Leucine + 2-Oxoglutarate <=> 4-Methyl-2-oxopentanoate + L-Glutamate (R01090, EC 2.6.1.42). Catalysed by branched-chain amino acid aminotransferase: ilvE.
2) 4-Methyl-2-oxopentanoate + Enzyme N6-(lipoyl)lysine => [Dihydrolipoyllysine-residue (2-methylpropanoyl)transferase] S-(3-methylbutanoyl)dihydrolipoyllysine. 4-Methyl-2-oxopentanoate + Thiamin diphosphate <=> 3-Methyl-1-hydroxybutyl-ThPP + CO2 (R07601, EC 1.2.4.4). Catalysed by 2-oxoisovalerate dehydrogenase E1 component subunit alpha: pdhA (UDA_2497c); 2-oxoisovalerate dehydrogenase E1 component subunit beta: pdhB (UDA_2496c). Then: 3-Methyl-1-hydroxybutyl-ThPP + Enzyme N6-(lipoyl)lysine <=> [Dihydrolipoyllysine-residue (2-methylpropanoyl)transferase] S-(3-methylbutanoyl)dihydrolipoyllysine + Thiamin diphosphate (R07602, EC 1.2.4.4). Catalysed by 2-oxoisovalerate dehydrogenase E1 component subunit alpha: pdhA; 2-oxoisovalerate dehydrogenase E1 component subunit beta: pdhB.
3) [Dihydrolipoyllysine-residue (2-methylpropanoyl)transferase] S-(3-methylbutanoyl)dihydrolipoyllysine <=> 3-Methylbutanoyl-CoA + Enzyme N6-(dihydrolipoyl)lysine. 3-Methylbutanoyl-CoA + Enzyme N6-(dihydrolipoyl)lysine <=> CoA + [Dihydrolipoyllysine-residue (2-methylpropanoyl)transferase] S-(3-methylbutanoyl)dihydrolipoyllysine (R04097, EC 2.3.1.168). Catalysed by 2-oxoisovalerate dehydrogenase E2 component (dihydrolipoyl transacylase): pdhC (UDA_2495c).
4) Enzyme N6-(dihydrolipoyl)lysine <=> Enzyme N6-(lipoyl)lysine. Reaction R07618 (lpd), as in step 6 of module M00009.
5) From the product of step 3: 3-Methylbutanoyl-CoA <=> 3-Methylcrotonyl-CoA. 3-Methylbutanoyl-CoA + FAD <=> 3-Methylcrotonyl-CoA + FADH2 (R04095, EC 1.3.8.7). Catalysed by acyl-CoA dehydrogenase: fadE1, fadE2, fadE4, fadE13, fadE23.
6) 3-Methylcrotonyl-CoA <=> 3-Methylglutaconyl-CoA. ATP + 3-Methylcrotonyl-CoA + HCO3- <=> ADP + Orthophosphate + 3-Methylglutaconyl-CoA (R04138, EC 6.4.1.4). Catalysed by 3-methylcrotonyl-CoA carboxylase alpha subunit: accA1 (UDA_2501c); 3-methylcrotonyl-CoA carboxylase beta subunit: accD1 (UDA_2502c).
7) 3-Methylglutaconyl-CoA <=> (S)-3-Hydroxy-3-methylglutaryl-CoA. Reaction R02085. No gene is listed for this step.
8) (S)-3-Hydroxy-3-methylglutaryl-CoA <=> Acetoacetate. Reaction R01360. No gene is listed for this step.

## Shikimate pathway, phosphoenolpyruvate + erythrose-4P => chorismate (module M00022, partly present)
1) Phosphoenolpyruvate + D-Erythrose 4-phosphate <=> 2-Dehydro-3-deoxy-D-arabino-heptonate 7-phosphate. Phosphoenolpyruvate + D-Erythrose 4-phosphate + H2O <=> 2-Dehydro-3-deoxy-D-arabino-heptonate 7-phosphate + Orthophosphate (R01826, EC 2.5.1.54). Catalysed by 3-deoxy-7-phosphoheptulonate synthase: aroG (UDA_2178c).
2) 2-Dehydro-3-deoxy-D-arabino-heptonate 7-phosphate <=> 3-Dehydroquinate. 2-Dehydro-3-deoxy-D-arabino-heptonate 7-phosphate <=> 3-Dehydroquinate + Orthophosphate (R03083, EC 4.2.3.4). Catalysed by 3-dehydroquinate synthase: aroB (UDA_2538c).
3) 3-Dehydroquinate <=> 3-Dehydroshikimate. 3-Dehydroquinate <=> 3-Dehydroshikimate + H2O (R03084, EC 4.2.1.10). Catalysed by 3-dehydroquinate dehydratase II: aroD (UDA_2537c).
4) 3-Dehydroshikimate <=> Shikimate. Reaction R02413. No gene is listed for this step.
5) Shikimate <=> Shikimate 3-phosphate. ATP + Shikimate <=> ADP + Shikimate 3-phosphate (R02412, EC 2.7.1.71). Catalysed by shikimate kinase: aroK (UDA_2539c).
6) Shikimate 3-phosphate <=> 5-O-(1-Carboxyvinyl)-3-phosphoshikimate. Phosphoenolpyruvate + Shikimate 3-phosphate <=> Orthophosphate + 5-O-(1-Carboxyvinyl)-3-phosphoshikimate (R03460, EC 2.5.1.19). Catalysed by 3-phosphoshikimate 1-carboxyvinyltransferase: aroA (UDA_3227).
7) 5-O-(1-Carboxyvinyl)-3-phosphoshikimate <=> Chorismate. 5-O-(1-Carboxyvinyl)-3-phosphoshikimate <=> Chorismate + Orthophosphate (R01714, EC 4.2.3.5). Catalysed by chorismate synthase: aroF (UDA_2540c).

## Tryptophan biosynthesis, chorismate => tryptophan (module M00023, partly present)
1) Chorismate <=> Anthranilate. Chorismate + Ammonia <=> Anthranilate + Pyruvate + H2O (R00985, EC 4.1.3.27). Catalysed by anthranilate synthase component I: trpE (UDA_1609). Alternatively: Chorismate + L-Glutamine <=> Anthranilate + Pyruvate + L-Glutamate (R00986, EC 4.1.3.27). Catalysed by anthranilate synthase component I: trpE.
2) Anthranilate <=> N-(5-Phospho-D-ribosyl)anthranilate. N-(5-Phospho-D-ribosyl)anthranilate + Diphosphate <=> Anthranilate + 5-Phospho-alpha-D-ribose 1-diphosphate (R01073, EC 2.4.2.18). Catalysed by anthranilate phosphoribosyltransferase: trpD (UDA_2192c).
3) N-(5-Phospho-D-ribosyl)anthranilate <=> 1-(2-Carboxyphenylamino)-1-deoxy-D-ribulose 5-phosphate (R03509, EC 5.3.1.24). Catalysed by phosphoribosyl isomerase A: hisA.
4) 1-(2-Carboxyphenylamino)-1-deoxy-D-ribulose 5-phosphate <=> Indoleglycerol phosphate. 1-(2-Carboxyphenylamino)-1-deoxy-D-ribulose 5-phosphate <=> Indoleglycerol phosphate + CO2 + H2O (R03508, EC 4.1.1.48). Catalysed by indole-3-glycerol phosphate synthase: trpC (UDA_1611).
5) Indoleglycerol phosphate <=> L-Tryptophan. L-Serine + Indoleglycerol phosphate <=> L-Tryptophan + D-Glyceraldehyde 3-phosphate + H2O (R02722, EC 4.2.1.20). Catalysed by tryptophan synthase alpha chain: trpA (UDA_1613); tryptophan synthase beta chain: trpB (UDA_1612).

## De novo pyrimidine biosynthesis, glutamine (+ PRPP) => UMP (module M00051, partly present)
1) L-Glutamine <=> Carbamoyl phosphate. Reaction R00575 (carB, carA), as in step 2 of module M00978.
2) Carbamoyl phosphate <=> N-Carbamoyl-L-aspartate. Carbamoyl phosphate + L-Aspartate <=> Orthophosphate + N-Carbamoyl-L-aspartate (R01397, EC 2.1.3.2). Catalysed by aspartate carbamoyltransferase catalytic subunit: pyrB (UDA_1380).
3) N-Carbamoyl-L-aspartate <=> (S)-Dihydroorotate. (S)-Dihydroorotate + H2O <=> N-Carbamoyl-L-aspartate (R01993, EC 3.5.2.3). Catalysed by dihydroorotase: pyrC (UDA_1381).
4) (S)-Dihydroorotate <=> Orotate. (S)-Dihydroorotate + Quinone <=> Orotate + Hydroquinone (R01868, EC 1.3.5.2). Catalysed by dihydroorotate dehydrogenase: pyrD (UDA_2139).
5) Orotate + 5-Phospho-alpha-D-ribose 1-diphosphate <=> Orotidine 5'-phosphate. Orotidine 5'-phosphate + Diphosphate <=> Orotate + 5-Phospho-alpha-D-ribose 1-diphosphate (R01870, EC 2.4.2.10). Catalysed by orotate phosphoribosyltransferase: pyrE (UDA_0382c).
6) Orotidine 5'-phosphate <=> UMP. Orotidine 5'-phosphate <=> UMP + CO2 (R00965, EC 4.1.1.23). Catalysed by orotidine-5'-phosphate decarboxylase: pyrF (UDA_1385).

## F420 biosynthesis, archaea (module M00378, partly present)
1) 5-Amino-6-(1-D-ribitylamino)uracil <=> 5-Amino-5-(4-hydroxybenzyl)-6-(D-ribitylimino)-5,6-dihydrouracil. 5-Amino-6-(1-D-ribitylamino)uracil + L-Tyrosine + S-Adenosyl-L-methionine <=> 5-Amino-5-(4-hydroxybenzyl)-6-(D-ribitylimino)-5,6-dihydrouracil + Iminoglycine + L-Methionine + 5'-Deoxyadenosine (R12161, EC 2.5.1.147). Catalysed by FO synthase: fbiC (UDA_1173).
2) 5-Amino-5-(4-hydroxybenzyl)-6-(D-ribitylimino)-5,6-dihydrouracil <=> 7,8-Didemethyl-8-hydroxy-5-deazariboflavin. 5-Amino-5-(4-hydroxybenzyl)-6-(D-ribitylimino)-5,6-dihydrouracil + S-Adenosyl-L-methionine <=> 7,8-Didemethyl-8-hydroxy-5-deazariboflavin + Ammonia + L-Methionine + 5'-Deoxyadenosine (R12162, EC 4.3.1.32). Catalysed by FO synthase: fbiC.
